Vitamin B2 metabolism in Bacillus cereus G9842
Subsystem of AGORA 1.03 Bacillus cereus G9842, a genome-scale metabolic model of Bacillus cereus G9842. It holds 12 reactions and 12 genes.

1. 3,4-Dihydroxy-2-butanone-4-phosphate synthase, EC 4.1.99.12
   D-ribulose 5-phosphate(2-) -> 3,4-dihydroxy-2-butanone 4-phosphate + Formate + H+  (cytosol)
   Genes: 6666666.58845.peg.4144 and 6666666.58845.peg.4144

2. riboflavin synthase, EC 2.5.1.78, 2.5.1.9
   4-(1-D-Ribitylamino)-5-aminouracil + 3,4-dihydroxy-2-butanone 4-phosphate -> 6,7-Dimethyl-8-(1-D-ribityl)lumazine + 2 H2O + phosphate  (cytosol)
   Genes: 6666666.58845.peg.4145

3. riboflavin synthase, EC 2.5.1.9
   2 6,7-Dimethyl-8-(1-D-ribityl)lumazine -> 4-(1-D-Ribitylamino)-5-aminouracil + Riboflavin  (cytosol)
   Genes: 6666666.58845.peg.4143

4. Riboflavin Kinase, EC 2.7.1.26
   ATP + Riboflavin -> ADP + FMN + H+  (cytosol)
   Genes: 6666666.58845.peg.3832 and 6666666.58845.peg.3832

5. FMN Adenylyltransferase, EC 2.7.7.2
   ATP + FMN + H+ -> FAD + Diphosphate  (cytosol)
   Genes: 6666666.58845.peg.3832 and 6666666.58845.peg.3832

6. Ferroxidase, EC 1.16.3.1
   4 Fe2+ + 4 H+ + O2 -> 4 Fe3+ + 2 H2O  (cytosol)
   Genes: 6666666.58845.peg.1888 or 6666666.58845.peg.5077

7. GTP cyclohydrolase II
   GTP + 3 H2O -> 2,5-Diamino-6-hydroxy-4-(5-phosphoribosylamino)-pyrimidine + Formate + 2 H+ + Diphosphate  (cytosol)
   Genes: 6666666.58845.peg.4144

8. diaminohydroxyphosphoribosylaminopyrimidine deaminase
   2,5-Diamino-6-hydroxy-4-(5-phosphoribosylamino)-pyrimidine + H2O + H+ -> 5-Amino-6-(5-phosphoribosylamino)uracil + Ammonium  (cytosol)
   Genes: 6666666.58845.peg.4142 and 6666666.58845.peg.4142

9. 5-amino-6-(5-phosphoribosylamino)uracil reductase, EC 1.1.1.193
   5-Amino-6-(5-phosphoribosylamino)uracil + H+ + NADPH -> 5-Amino-6-(5-phosphoribitylamino)uracil + NADP+  (cytosol)
   Genes: 6666666.58845.peg.4142

10. pyrimidine phosphatase, EC 3.1.3.-, 3.1.3.104
   5-Amino-6-(5-phosphoribitylamino)uracil + H2O -> 4-(1-D-Ribitylamino)-5-aminouracil + phosphate  (cytosol)

11. GTP diphosphokinase, EC 2.7.6.5
   ATP + GTP -> AMP + Guanosine 3-diphosphate 5-triphosphate + H+  (cytosol)
   Genes: 6666666.58845.peg.4449 or (6666666.58845.peg.2739 or 6666666.58845.peg.1107)

12. 5-Nucleotidase (dTMP), EC 3.1.3.35, 3.1.3.5, 3.1.3.89
   H2O + NMN -> phosphate + N-Ribosylnicotinamide  (cytosol)
   Genes: 6666666.58845.peg.3083 or 6666666.58845.peg.4133

Genes: 6666666.58845.peg.4142, 6666666.58845.peg.4144, 6666666.58845.peg.1888, 6666666.58845.peg.5077, 6666666.58845.peg.3832, 6666666.58845.peg.4449, 6666666.58845.peg.2739, 6666666.58845.peg.1107, 6666666.58845.peg.3083, 6666666.58845.peg.4133, 6666666.58845.peg.4145, 6666666.58845.peg.4143